LPL_RA3 (Devlin-Moyer/macaw): Citrate cycle (TCA cycle)
Organism: Lactiplantibacillus plantarum WCFS1
5 reactions and 16 genes.

1. (S)-malate:NAD+ oxidoreductase (R00342), EC 1.1.1.37, 1.1.1.299
   NAD+ + (S)-Malate ⇌ NADH + Oxaloacetate + H+  (system)
   Genes: lp_0537 or lp_1101 or lp_0350 or lp_2349 or lp_1245

2. Pyruvate:carbon-dioxide ligase (ADP-forming) (R00344), EC 6.4.1.1
   ATP + Pyruvate + HCO3- ⇌ ADP + Orthophosphate + Oxaloacetate  (system)
   Genes: lp_2136 or lp_1678 or lp_0590

3. (S)-malate hydro-lyase (fumarate-forming) (R01082), EC 4.2.1.2
   (S)-Malate ⇌ H2O + Fumarate  (system)
   Genes: lp_1112

4. succinate:quinone oxidoreductase (R02164), EC 1.3.5.1, 1.3.5.4
   Succinate + Quinone ⇌ Fumarate + Hydroquinone (C15603)  (system)
   Genes: lp_1113 or lp_1425 or lp_3125 or lp_3491 or lp_0055 or lp_0952

5. succinyl-CoA:enzyme N6-(dihydrolipoyl)lysine S-succinyltransferase (R02570), EC 2.3.1.61
   Succinyl-CoA + Enzyme N6-(dihydrolipoyl)lysine ⇌ CoA + [Dihydrolipoyllysine-residue succinyltransferase] S-succinyldihydrolipoyllysine  (system)
   Genes: lp_2152

Genes: lp_0537, lp_1101, lp_0350, lp_2349, lp_1245, lp_2136, lp_1678, lp_0590, lp_1112, lp_1113, lp_1425, lp_3125, lp_3491, lp_0055, lp_0952, lp_2152